Transport in Didymococcus colitermitum TAV2
Subsystem of EMBL GEMs Didymococcus colitermitum TAV2, a genome-scale metabolic model of Didymococcus colitermitum TAV2. It holds 60 reactions and 37 genes.
The model file names no subsystems; reactions are grouped by the subsystem or pathway that their identifiers have in BiGG, VMH, KEGG or MetaCyc, so a group may be only a fragment of its pathway.

1. 2 Phosphoglycolate transport inout via proton symport
   H+ [extracellular space] + 2-Phosphoglycolate [extracellular space] <=> 2-Phosphoglycolate [cytosol] + H+ [cytosol]

2. L arabinitol transport via passive diffusion
   L Arabinitol [extracellular space] <=> L Arabinitol [cytosol]

3. 4 aminobenzoate extracellular to cytosol
   4-Aminobenzoate [extracellular space] <=> 4-Aminobenzoate [cytosol]

4. Acetoin efflux  via ABC system
   ATP [cytosol] + H2O [cytosol] + R Acetoin [cytosol] => ADP [cytosol] + H+ [cytosol] + Phosphate [cytosol] + R Acetoin [extracellular space]

5. L-arabinose transport via proton symport
   L-Arabinose [extracellular space] + H+ [extracellular space] <=> L-Arabinose [cytosol] + H+ [cytosol]
   Genes: WP_052362335.1

6. R R  butanediol transport
   R R 2 3 Butanediol [cytosol] <=> R R 2 3 Butanediol [extracellular space]

7. Chloride transport via proton antiport (2:1) (periplasm)
   H+ [cytosol] + 2 Chloride [extracellular space] <=> 2 Chloride [cytosol] + H+ [extracellular space]

8. Cobalt (Co+2) transport via diffusion (extracellular to cytoplasm)
   Co2+ [cytosol] <=> Co2+ [extracellular space]
   Genes: WP_043587810.1

9. Chromate transport out via proton antiport
   H+ [extracellular space] + Chromate [cytosol] => H+ [cytosol] + Chromate [extracellular space]
   Genes: WP_043581882.1

10. Copper export via ATPase, EC 3.6.3.4
   ATP [cytosol] + Cu2+ [cytosol] + H2O [cytosol] => ADP [cytosol] + H+ [cytosol] + Phosphate [cytosol] + Cu2+ [extracellular space]
   Genes: WP_043582571.1 or WP_052362458.1

11. Dodecanoate transport via proton symport
   Dodecanoate (n-C12:0) [periplasm] + H+ [periplasm] => Dodecanoate (n-C12:0) [cytosol] + H+ [cytosol]

12. Dihydroxyacetone transport via facilitated diffusion
   Dihydroxyacetone [extracellular space] <=> Dihydroxyacetone [cytosol]

13. D-serine transport via proton symport
   H+ [extracellular space] + D-Serine [extracellular space] <=> H+ [cytosol] + D-Serine [cytosol]

14. Ferric iron uptake, plasma membrane
   Fe3+ [extracellular space] => Fe3+ [cytosol]

15. D-fructose transport via PEP:Pyr PTS
   Phosphoenolpyruvate [cytosol] + D-Fructose [extracellular space] => D-Fructose 1-phosphate [cytosol] + Pyruvate [cytosol]
   Genes: WP_043589673.1 or (WP_043584009.1 and WP_043589673.1 and WP_052362160.1)

16. Glucose-6-phosphate transport via phosphate antiport
   2 Phosphate [cytosol] + D-Glucose 6-phosphate [extracellular space] => D-Glucose 6-phosphate [cytosol] + 2 Phosphate [extracellular space]

17. Galactitol transport via PEP:Pyr PTS
   Phosphoenolpyruvate [cytosol] + Galactitol [extracellular space] => Galactitol 1-phosphate [cytosol] + Pyruvate [cytosol]

18. D-gluconate transport via proton symport, reversible
   D-Gluconate [extracellular space] + H+ [extracellular space] <=> D-Gluconate [cytosol] + H+ [cytosol]

19. L-glutamate transport via ABC system, EC 3.6.3.21
   ATP [cytosol] + H2O [cytosol] + L-Glutamate [extracellular space] => ADP [cytosol] + L-Glutamate [cytosol] + H+ [cytosol] + Phosphate [cytosol]
   Genes: WP_043588917.1 and WP_052362349.1

20. L glutamate transport via proton symport  reversible
   L-Glutamate [extracellular space] + H+ [extracellular space] <=> L-Glutamate [cytosol] + H+ [cytosol]
   Genes: WP_052361489.1

21. Na+/glutamate symport
   L-Glutamate [extracellular space] + Sodium [extracellular space] => L-Glutamate [cytosol] + Sodium [cytosol]
   Genes: WP_052361489.1

22. Hexadecanoate transport via proton symport
   H+ [extracellular space] + Hexadecanoate (n-C16:0) [extracellular space] => H+ [cytosol] + Hexadecanoate (n-C16:0) [cytosol]

23. Hexadecanoate transport via proton symport
   H+ [periplasm] + Hexadecanoate (n-C16:0) [periplasm] => H+ [cytosol] + Hexadecanoate (n-C16:0) [cytosol]

24. L histidine reversible transport via proton symport
   H+ [extracellular space] + L-Histidine [extracellular space] <=> H+ [cytosol] + L-Histidine [cytosol]
   Genes: WP_043587644.1

25. Indoleacetaldehyde transport  extracellular
   Indole 3 acetaldehyde [cytosol] <=> Indole 3 acetaldehyde [extracellular space]

26. Inositol transport in via proton symport
   H+ [extracellular space] + Myo-Inositol [extracellular space] <=> H+ [cytosol] + Myo-Inositol [cytosol]
   Genes: WP_043584985.1

27. Maltose transport via ABC system, EC 3.6.3.19
   ATP [cytosol] + H2O [cytosol] + Maltose [extracellular space] => ADP [cytosol] + H+ [cytosol] + Maltose [cytosol] + Phosphate [cytosol]
   Genes: WP_043588355.1 and WP_043588357.1 and WP_043588359.1 and WP_043588361.1 and WP_088179324.1

28. Maltohexaose transport via ABC system
   ATP [cytosol] + H2O [cytosol] + Maltohexaose [extracellular space] => ADP [cytosol] + H+ [cytosol] + Maltohexaose [cytosol] + Phosphate [cytosol]
   Genes: WP_043588355.1 and WP_043588357.1 and WP_043588359.1 and WP_043588361.1 and WP_088179324.1

29. Maltotriose transport via ABC system, EC 3.6.3
   ATP [cytosol] + H2O [cytosol] + Maltotriose [extracellular space] => ADP [cytosol] + H+ [cytosol] + Maltotriose [cytosol] + Phosphate [cytosol]
   Genes: WP_043588355.1 and WP_043588357.1 and WP_043588359.1 and WP_043588361.1 and WP_088179324.1

30. MAN1P transport inout via proton symport
   H+ [extracellular space] + D-Mannose 1-phosphate [extracellular space] <=> H+ [cytosol] + D-Mannose 1-phosphate [cytosol]

31. D-mannose transport via PEP:Pyr PTS
   Phosphoenolpyruvate [cytosol] + D-Mannose [extracellular space] => D-Mannose 6-phosphate [cytosol] + Pyruvate [cytosol]
   Genes: WP_043589673.1

32. Mannotetraose transport via ABC transporter
   ATP [cytosol] + H2O [cytosol] + Mannotetraose [extracellular space] => ADP [cytosol] + H+ [cytosol] + Phosphate [cytosol] + Mannotetraose [cytosol]

33. Magnesium transport in/out via permease (no H+)
   Magnesium [extracellular space] => Magnesium [cytosol]
   Genes: WP_043586529.1 or WP_043587810.1

34. Manganese transport in via proton symport
   H+ [extracellular space] + Mn2+ [extracellular space] => H+ [cytosol] + Mn2+ [cytosol]

35. Nitrate transport in via nitrite antiport
   Nitrite [cytosol] + Nitrate [extracellular space] => Nitrate [cytosol] + Nitrite [extracellular space]
   Genes: WP_043585478.1

36. O-antigen unit (O5) translocase
   H+ [periplasm] + Undecaprenyl diphosphate galactose-rhamnose-mannose-abequose-acetyl [cytosol] => H+ [cytosol] + Undecaprenyl diphosphate galactose-rhamnose-mannose-abequose-acetyl [periplasm]

37. O-antigen unit (O5) translocase
   Undecaprenyl diphosphate galactose-rhamnose-mannose-abequose-acetyl [periplasm] => Undecaprenyl diphosphate galactose-rhamnose-mannose-abequose-acetyl [extracellular space]

38. Octadecanoate transport via proton symport
   H+ [periplasm] + Octadecanoate (n-C18:0) [periplasm] => H+ [cytosol] + Octadecanoate (n-C18:0) [cytosol]
   Genes: WP_043587771.1

39. Octadecenoate transport via proton symport
   H+ [periplasm] + Octadecenoate (n-C18:1) [periplasm] => H+ [cytosol] + Octadecenoate (n-C18:1) [cytosol]
   Genes: WP_043587771.1

40. Pdima translocase
   Phthiocerol dimycocerosate A (Mtb) [cytosol] => Phthiocerol dimycocerosate A (Mtb) [extracellular space]

41. L phenylalanine reversible transport via proton symport
   H+ [extracellular space] + L-Phenylalanine [extracellular space] <=> H+ [cytosol] + L-Phenylalanine [cytosol]
   Genes: WP_043587644.1

42. Phosphate transport via ABC system, EC 3.6.3.27
   ATP [cytosol] + H2O [cytosol] + Phosphate [extracellular space] => ADP [cytosol] + H+ [cytosol] + 2 Phosphate [cytosol]
   Genes: WP_043589282.1

43. Phosphate transport in/out via three Na+ symporter
   3 Sodium [extracellular space] + Phosphate [extracellular space] => 3 Sodium [cytosol] + Phosphate [cytosol]
   Genes: WP_043589303.1

44. Putrescine transport via ABC system, EC 3.6.3.31
   ATP [cytosol] + H2O [cytosol] + Putrescine [extracellular space] => ADP [cytosol] + H+ [cytosol] + Phosphate [cytosol] + Putrescine [cytosol]
   Genes: WP_043585862.1 and WP_043586471.1 and WP_043589854.1 and WP_081721996.1

45. Agmatine/putrescine antiporter (periplasm)
   Putrescine [cytosol] + Agmatine [periplasm] <=> Agmatine [cytosol] + Putrescine [periplasm]
   Genes: WP_043587644.1

46. QUINtex
   Quinate [extracellular space] <=> Quinate [periplasm]
   Genes: WP_043586505.1

47. Raffinose transport in via proton symport
   H+ [extracellular space] + Raffinose [extracellular space] => H+ [cytosol] + Raffinose [cytosol]

48. Sulfate transport in via proton symport
   H+ [extracellular space] + Sulfate [extracellular space] => H+ [cytosol] + Sulfate [cytosol]
   Genes: WP_043582238.1

49. Spermidine transport via ABC system, EC 3.6.3.31
   ATP [cytosol] + H2O [cytosol] + Spermidine [extracellular space] => ADP [cytosol] + H+ [cytosol] + Phosphate [cytosol] + Spermidine [cytosol]
   Genes: WP_043585862.1 and WP_043586471.1 and WP_043589854.1 and WP_081721996.1

50. Sulfur diffusion
   Sulfur [extracellular space] <=> Sulfur [cytosol]
   Genes: none (spontaneous)

51. Sulfate transport via ABC system, EC 3.6.3.25
   ATP [cytosol] + H2O [cytosol] + Sulfate [extracellular space] => ADP [cytosol] + H+ [cytosol] + Phosphate [cytosol] + Sulfate [cytosol]
   Genes: WP_081721839.1 or (WP_043587497.1 and WP_043588884.1 and WP_043588885.1 and WP_081722245.1)

52. Thymine transport inout via proton symport
   H+ [extracellular space] + Thymine [extracellular space] <=> H+ [cytosol] + Thymine [cytosol]

53. L threonine reversible transport via proton symport
   H+ [extracellular space] + L-Threonine [extracellular space] <=> H+ [cytosol] + L-Threonine [cytosol]
   Genes: WP_043589129.1

54. L tryptophan reversible transport via proton symport
   H+ [extracellular space] + L-Tryptophan [extracellular space] <=> H+ [cytosol] + L-Tryptophan [cytosol]
   Genes: WP_043587644.1

55. Thiosulfate transport via ABC system, EC 3.6.3.25
   ATP [cytosol] + H2O [cytosol] + Thiosulfate [extracellular space] => ADP [cytosol] + H+ [cytosol] + Phosphate [cytosol] + Thiosulfate [cytosol]
   Genes: WP_081721839.1 or (WP_043587497.1 and WP_043588884.1 and WP_043588885.1 and WP_081722245.1) or (WP_043587497.1 and WP_043588884.1 and WP_043588895.1 and WP_081722245.1)

56. Tetradecanoate transport via proton symport
   H+ [periplasm] + Tetradecanoate (n-C14:0) [periplasm] => H+ [cytosol] + Tetradecanoate (n-C14:0) [cytosol]

57. Trithionate transport
   Trithionate [extracellular space] => Trithionate [periplasm]

58. L tyrosine reversible transport via proton symport
   H+ [extracellular space] + L-Tyrosine [extracellular space] <=> H+ [cytosol] + L-Tyrosine [cytosol]
   Genes: WP_043587644.1

59. Uracil transport in via proton symport
   H+ [extracellular space] + Uracil [extracellular space] => H+ [cytosol] + Uracil [cytosol]
   Genes: WP_052361613.1

60. D-xylose transport in via proton symport
   H+ [extracellular space] + D-Xylose [extracellular space] => H+ [cytosol] + D-Xylose [cytosol]